AGORA2 Escherichia coli KTE111: Primary amine metabolism
Organism: Escherichia coli KTE111
3 reactions and 4 genes.

- p-Hydroxyphenylethanolamine <=> (4-hydroxyphenyl)acetaldehyde + Ammonium in the cytosol. Octopamine hydro-lyase (deaminating), encoded by WP_001389850.1 or A1WY_RS09285.
- FAD + H2O + trimethylamine => FADH2 + H+ + Trimethylamine N-oxide in the cytosol. NADH:trimethylamine-N-oxide oxidoreductase, irreversible, encoded by A1WY_RS11130 or A1WY_RS15410.
- 2 H+ + NADH + Trimethylamine N-oxide => H2O + NAD+ + trimethylamine in the cytosol. NADH:trimethylamine-N-oxide oxidorductase, irreversible, encoded by A1WY_RS11130 or A1WY_RS15410.